One subsystem of SRR9222448.asm1 (Gibbons-Lab/2021_microbiome_course_data), a genome-scale metabolic model of an organism or community that the file does not name: 89 reactions and 13 genes.
The model file names no subsystems; reactions are grouped by the subsystem or pathway that their identifiers have in BiGG, VMH, KEGG or MetaCyc, so a group may be only a fragment of its pathway.

1. 2-acyl-glycerophospho-ethanolamine acyltransferase (n-C18:0), EC 2.3.1.40
   2-Acyl-sn-glycero-3-phosphoethanolamine (n-C18:0) + ATP + Octadecanoate (n-C18:0) => AMP + Phosphatidylethanolamine (dioctadecanoyl, n-C18:0) + Diphosphate  (cytosol)
   MetaNetX MNXR94762

2. 2-acyl-glycerophospho-ethanolamine acyltransferase (n-C18:1)
   2-Acyl-sn-glycero-3-phosphoethanolamine (n-C18:1) + ATP + Octadecenoate (n-C18:1) => AMP + Phosphatidylethanolamine (dioctadec-11-enoyl, n-C18:1) + Diphosphate  (cytosol)
   MetaNetX MNXR94763

3. Acyl-(acyl carrier protein):phosphate acyltransferase (C12:0)
   Dodecanoyl-ACP (n-C12:0ACP) + H+ + Phosphate => Acyl carrier protein + Dodecanoly-phosphate (n-C12:0)  (cytosol)
   Genes: k141_94_18 and k141_94_19
   MetaNetX MNXR95395

4. Acyl-phosphate:glycerol-3-phosphate acyltransferase (C12:0)
   Dodecanoly-phosphate (n-C12:0) + Glycerol 3-phosphate => 1-dodecanoyl-sn-glycerol 3-phosphate + H+ + Phosphate  (cytosol)
   Genes: k141_229_68
   MetaNetX MNXR95869

5. 1-tetradecanoyl-sn-glycerol 3-phosphate O-acyltransferase (n-C12:0), EC 2.3.1.51
   1-dodecanoyl-sn-glycerol 3-phosphate + Dodecanoyl-ACP (n-C12:0ACP) => Acyl carrier protein + 1,2-didodecanoyl-sn-glycerol 3-phosphate  (cytosol)
   MetaNetX MNXR95558

6. CDP-diacylglycerol synthetase (n-C12:0), EC 2.7.7.41
   CTP + H+ + 1,2-didodecanoyl-sn-glycerol 3-phosphate => CDP-1,2-didodecanoylglycerol + Diphosphate  (cytosol)
   Genes: k141_1_26
   MetaNetX MNXR97154

7. Phosphatidylglycerol synthase (n-C12:0), EC 2.7.8.5
   CDP-1,2-didodecanoylglycerol + Glycerol 3-phosphate => CMP + H+ + Phosphatidylglycerophosphate (didodecanoyl, n-C12:0)  (cytosol)
   Genes: k141_119_99
   MetaNetX MNXR102589

8. Phosphatidylglycerol phosphate phosphatase (n-C14:0), EC 3.1.3.27
   H2O + Phosphatidylglycerophosphate (didodecanoyl, n-C12:0) => Phosphatidylglycerol (didodecanoyl, n-C12:0) + Phosphate  (cytosol)
   MetaNetX MNXR102560

9. Acylphosphatase (C12:0)
   Dodecanoly-phosphate (n-C12:0) + H2O => Dodecanoate (n-C12:0) + 2 H+ + Phosphate  (cytosol)
   Genes: k141_227_3
   MetaNetX MNXR95876

10. 2-acyl-glycerophospho-ethanolamine acyltransferase (n-C12:0)
   2-Acyl-sn-glycero-3-phosphoethanolamine (n-C12:0) + ATP + Dodecanoate (n-C12:0) => AMP + Phosphatidylethanolamine (didodecanoyl, n-C12:0) + Diphosphate  (cytosol)
   MetaNetX MNXR94757

11. Acyl-(acyl carrier protein):phosphate acyltransferase (C14:1)
   H+ + Phosphate + Cis-tetradec-7-enoyl-[acyl-carrier protein] (n-C14:1) => Acyl carrier protein + Tetradecanoyl-phosphate (n-C14:1)  (cytosol)
   Genes: k141_94_18 and k141_94_19
   MetaNetX MNXR95397

12. Acylphosphatase (C14:1)
   H2O + Tetradecanoyl-phosphate (n-C14:1) => 2 H+ + Phosphate + Tetradecenoate (n-C14:1)  (cytosol)
   Genes: k141_227_3
   MetaNetX MNXR95878

13. 2-acyl-glycerophospho-ethanolamine acyltransferase (n-C14:1)
   2-Acyl-sn-glycero-3-phosphoethanolamine (n-C14:1) + ATP + Tetradecenoate (n-C14:1) => AMP + Phosphatidylethanolamine (ditetradec-7-enoyl, n-C14:1) + Diphosphate  (cytosol)
   MetaNetX MNXR94759

14. Acyl-(acyl carrier protein):phosphate acyltransferase (C16:1)
   H+ + Cis-hexadec-9-enoyl-[acyl-carrier protein] (n-C16:1) + Phosphate => Acyl carrier protein + Hexadecanoyl-phosphate (n-C16:1)  (cytosol)
   Genes: k141_94_18 and k141_94_19
   MetaNetX MNXR95399

15. Acyl-phosphate:glycerol-3-phosphate acyltransferase (C16:1)
   Glycerol 3-phosphate + Hexadecanoyl-phosphate (n-C16:1) => 1-hexadec-9-enoyl-sn-glycerol 3-phosphate + H+ + Phosphate  (cytosol)
   Genes: k141_229_68
   MetaNetX MNXR95873

16. 1-hexadec-7-enoyl-sn-glycerol 3-phosphate O-acyltransferase (n-C16:1), EC 2.3.1.51
   1-hexadec-9-enoyl-sn-glycerol 3-phosphate + Cis-hexadec-9-enoyl-[acyl-carrier protein] (n-C16:1) => Acyl carrier protein + 1,2-dihexadec-9-enoyl-sn-glycerol 3-phosphate  (cytosol)
   MetaNetX MNXR95564

17. CDP-diacylglycerol synthetase (n-C16:1), EC 2.7.7.41
   CTP + H+ + 1,2-dihexadec-9-enoyl-sn-glycerol 3-phosphate => CDP-1,2-dihexadec-9-enoylglycerol + Diphosphate  (cytosol)
   Genes: k141_1_26
   MetaNetX MNXR97159

18. Phosphatidylglycerol synthase (n-C16:1), EC 2.7.8.5
   CDP-1,2-dihexadec-9-enoylglycerol + Glycerol 3-phosphate => CMP + H+ + Phosphatidylglycerophosphate (dihexadec-9-enoyl, n-C16:1)  (cytosol)
   Genes: k141_119_99
   MetaNetX MNXR102594

19. Phosphatidylglycerol phosphate phosphatase (n-C16:1), EC 3.1.3.27
   H2O + Phosphatidylglycerophosphate (dihexadec-9-enoyl, n-C16:1) => Phosphatidylglycerol (dihexadec-9-enoyl, n-C16:1) + Phosphate  (cytosol)
   MetaNetX MNXR102565

20. Acylphosphatase (C16:1)
   H2O + Hexadecanoyl-phosphate (n-C16:1) => 2 H+ + Hexadecenoate (n-C16:1) + Phosphate  (cytosol)
   Genes: k141_227_3
   MetaNetX MNXR95880

21. 2-acyl-glycerophospho-ethanolamine acyltransferase (n-C16:1)
   2-Acyl-sn-glycero-3-phosphoethanolamine (n-C16:1) + ATP + Hexadecenoate (n-C16:1) => AMP + Phosphatidylethanolamine (dihexadec-9enoyl, n-C16:1) + Diphosphate  (cytosol)
   MetaNetX MNXR94761

22. Cardiolipin synthase (n-C16:0)
   2 Phosphatidylglycerol (dihexadecanoyl, n-C16:0) <=> Cardiolipin (tetrahexadecanoyl, n-C16:0) + Glycerol  (cytosol)
   Genes: k141_179_6 or k141_94_113
   MetaNetX MNXR96784

23. CLS
   CDP-1,2-dihexadecanoylglycerol + Phosphatidylglycerol (dihexadecanoyl, n-C16:0) <=> Cardiolipin (tetrahexadecanoyl, n-C16:0) + CMP + H+  (cytosol)

24. Diacylglycerol kinase (n-C14:0)
   1,2-Diacyl-sn-glycerol (ditetradecanoyl, n-C14:0) + ATP => ADP + H+ + 1,2-ditetradecanoyl-sn-glycerol 3-phosphate  (cytosol)
   Genes: k141_141_51 or k141_1_75
   MetaNetX MNXR97092

25. CDP-diacylglycerol synthetase (n-C14:0), EC 2.7.7.41
   CTP + H+ + 1,2-ditetradecanoyl-sn-glycerol 3-phosphate => CDP-1,2-ditetradecanoylglycerol + Diphosphate  (cytosol)
   Genes: k141_1_26
   MetaNetX MNXR97155

26. Phosphatidylglycerol synthase (n-C14:0)
   CDP-1,2-ditetradecanoylglycerol + Glycerol 3-phosphate => CMP + H+ + Phosphatidylglycerophosphate (ditetradecanoyl, n-C14:0)  (cytosol)
   Genes: k141_119_99
   MetaNetX MNXR102590

27. Phosphatidylglycerol phosphate phosphatase (n-C14:0)
   H2O + Phosphatidylglycerophosphate (ditetradecanoyl, n-C14:0) => Phosphatidylglycerol (ditetradecanoyl, n-C14:0) + Phosphate  (cytosol)
   MetaNetX MNXR102561

28. Diacylglycerol kinase (n-C14:1)
   1,2-Diacyl-sn-glycerol (ditetradec-7-enoyl, n-C14:1) + ATP => ADP + H+ + 1,2-ditetradec-7-enoyl-sn-glycerol 3-phosphate  (cytosol)
   Genes: k141_141_51 or k141_1_75
   MetaNetX MNXR97093

29. CDP-diacylglycerol synthetase (n-C14:1), EC 2.7.7.41
   CTP + H+ + 1,2-ditetradec-7-enoyl-sn-glycerol 3-phosphate => CDP-1,2-ditetradec-7-enoylglycerol + Diphosphate  (cytosol)
   Genes: k141_1_26
   MetaNetX MNXR97156

30. Phosphatidylglycerol synthase (n-C14:1)
   CDP-1,2-ditetradec-7-enoylglycerol + Glycerol 3-phosphate => CMP + H+ + Phosphatidylglycerophosphate (ditetradec-7-enoyl, n-C14:1)  (cytosol)
   Genes: k141_119_99
   MetaNetX MNXR102591

31. Phosphatidylglycerol phosphate phosphatase (n-C14:1)
   H2O + Phosphatidylglycerophosphate (ditetradec-7-enoyl, n-C14:1) => Phosphatidylglycerol (ditetradec-7-enoyl, n-C14:1) + Phosphate  (cytosol)
   MetaNetX MNXR102562

32. Diacylglycerol kinase (n-C16:0), EC 2.7.1.107
   1,2-Diacyl-sn-glycerol (dihexadecanoyl, n-C16:0) + ATP => ADP + H+ + 1,2-dihexadecanoyl-sn-glycerol 3-phosphate  (cytosol)
   Genes: k141_141_51 or k141_1_75
   MetaNetX MNXR97094

33. CDP-diacylglycerol synthetase (n-C16:0), EC 2.7.7.41
   CTP + H+ + 1,2-dihexadecanoyl-sn-glycerol 3-phosphate => CDP-1,2-dihexadecanoylglycerol + Diphosphate  (cytosol)
   Genes: k141_1_26
   MetaNetX MNXR97157

34. Phosphatidylglycerol synthase (n-C16:0), EC 2.7.8.5
   CDP-1,2-dihexadecanoylglycerol + Glycerol 3-phosphate => CMP + H+ + Phosphatidylglycerophosphate (dihexadecanoyl, n-C16:0)  (cytosol)
   Genes: k141_119_99
   MetaNetX MNXR102592

35. Diacylglycerol kinase (n-C18:0)
   1,2-Diacyl-sn-glycerol (dioctadecanoyl, n-C18:0) + ATP => ADP + H+ + 1,2-dioctadecanoyl-sn-glycerol 3-phosphate  (cytosol)
   Genes: k141_141_51 or k141_1_75
   MetaNetX MNXR97098

36. CDP-diacylglycerol synthetase (n-C18:0), EC 2.7.7.41
   CTP + H+ + 1,2-dioctadecanoyl-sn-glycerol 3-phosphate => CDP-1,2-dioctadecanoylglycerol + Diphosphate  (cytosol)
   Genes: k141_1_26
   MetaNetX MNXR97160

37. Phosphatidylglycerol synthase (n-C18:0), EC 2.7.8.5
   CDP-1,2-dioctadecanoylglycerol + Glycerol 3-phosphate => CMP + H+ + Phosphatidylglycerophosphate (dioctadecanoyl, n-C18:0)  (cytosol)
   Genes: k141_119_99
   MetaNetX MNXR102595

38. Phosphatidylglycerol phosphate phosphatase (n-C18:0), EC 3.1.3.27
   H2O + Phosphatidylglycerophosphate (dioctadecanoyl, n-C18:0) => Phosphatidylglycerol (dioctadecanoyl, n-C18:0) + Phosphate  (cytosol)
   MetaNetX MNXR102566

39. Diacylglycerol kinase (n-C18:1)
   1,2-Diacyl-sn-glycerol (dioctadec-11-enoyl, n-C18:1) + ATP => ADP + H+ + 1,2-dioctadec-11-enoyl-sn-glycerol 3-phosphate  (cytosol)
   Genes: k141_141_51 or k141_1_75
   MetaNetX MNXR97100

40. CDP-diacylglycerol synthetase (n-C18:1), EC 2.7.7.41
   CTP + H+ + 1,2-dioctadec-11-enoyl-sn-glycerol 3-phosphate => CDP-1,2-dioctadec-11-enoylglycerol + Diphosphate  (cytosol)
   Genes: k141_1_26
   MetaNetX MNXR97161

41. Phosphatidylglycerol synthase (n-C18:1), EC 2.7.8.5
   CDP-1,2-dioctadec-11-enoylglycerol + Glycerol 3-phosphate => CMP + H+ + Phosphatidylglycerophosphate (dioctadec-11-enoyl, n-C18:1)  (cytosol)
   Genes: k141_119_99
   MetaNetX MNXR102596

42. Phosphatidylglycerol phosphate phosphatase (n-C18:1), EC 3.1.3.27
   H2O + Phosphatidylglycerophosphate (dioctadec-11-enoyl, n-C18:1) => Phosphatidylglycerol (dioctadec-11-enoyl, n-C18:1) + Phosphate  (cytosol)
   MetaNetX MNXR102567

43. Glycerol 3 phosphate dehydrogenase  NAD, EC 1.1.1.8, 1.1.1.94
   Dihydroxyacetone phosphate + H+ + NADH <=> Glycerol 3-phosphate + NAD+  (cytosol)
   Genes: k141_84_14
   Rhea 11092, 11093; KEGG R00842; MetaNetX MNXR99876

44. Glycerol-3-phosphate acyltransferase (C12:0), EC 2.3.1.15
   Dodecanoyl-ACP (n-C12:0ACP) + Glycerol 3-phosphate => 1-dodecanoyl-sn-glycerol 3-phosphate + Acyl carrier protein  (cytosol)
   Genes: k141_94_18 or k141_94_19
   MetaNetX MNXR99854

45. Glycerol-3-phosphate acyltransferase (C16:1), EC 2.3.1.15
   Glycerol 3-phosphate + Cis-hexadec-9-enoyl-[acyl-carrier protein] (n-C16:1) => 1-hexadec-9-enoyl-sn-glycerol 3-phosphate + Acyl carrier protein  (cytosol)
   Genes: k141_94_18 or k141_94_19
   MetaNetX MNXR99859

46. Glycerophosphodiester phosphodiesterase (Glycerophosphocholine), EC 3.1.4.2, 3.1.4.46
   Sn-Glycero-3-phosphocholine + H2O => Choline + Glycerol 3-phosphate + H+  (cytosol)
   Genes: k141_72_28
   Rhea 16061, 16062; KEGG R01030; MetaNetX MNXR100410

47. Glycerophosphodiester phosphodiesterase (Glycerophosphocholine), EC 3.1.4.2, 3.1.4.46
   Sn-Glycero-3-phosphocholine + H2O => Choline + Glycerol 3-phosphate + H+  (periplasm)
   Genes: k141_72_28
   Rhea 16061, 16062; KEGG R01030; MetaNetX MNXR100410

48. Glycerophosphodiester phosphodiesterase (Glycerophosphoethanolamine), EC 3.1.4.2, 3.1.4.46
   Sn-Glycero-3-phosphoethanolamine + H2O => Ethanolamine + Glycerol 3-phosphate + H+  (cytosol)
   Genes: k141_72_28
   Rhea 29319, 29320; KEGG R01470; MetaNetX MNXR100411

49. Glycerophosphodiester phosphodiesterase (Glycerophosphoethanolamine), EC 3.1.4.2, 3.1.4.46
   Sn-Glycero-3-phosphoethanolamine + H2O => Ethanolamine + Glycerol 3-phosphate + H+  (periplasm)
   Genes: k141_72_28
   Rhea 29319, 29320; KEGG R01470; MetaNetX MNXR100411

50. Glycerophosphodiester phosphodiesterase (Glycerophosphoserine), EC 3.1.4.46
   Glycerophosphoserine + H2O => Glycerol 3-phosphate + H+ + L-Serine  (cytosol)
   Genes: k141_72_28
   Rhea 29875, 29876; MetaNetX MNXR100412

51. Glycerophosphodiester phosphodiesterase (Glycerophosphoserine), EC 3.1.4.46
   Glycerophosphoserine + H2O => Glycerol 3-phosphate + H+ + L-Serine  (periplasm)
   Genes: k141_72_28
   Rhea 29875, 29876; MetaNetX MNXR100412

52. Glycerophosphodiester phosphodiesterase (Glycerophosphoglycerol), EC 3.1.4.46
   Glycerophosphoglycerol + H2O => Glycerol 3-phosphate + Glycerol + H+  (cytosol)
   Genes: k141_72_28
   MetaNetX MNXR100413

53. Glycerophosphodiester phosphodiesterase (Glycerophosphoinositol), EC 3.1.4.44
   Sn-Glycero-3-phospho-1-inositol + H2O => Glycerol 3-phosphate + H+ + Myo-Inositol  (cytosol)
   Genes: k141_72_28
   Rhea 16501, 16502; KEGG R01193; MetaNetX MNXR100414

54. Glycerophosphodiester phosphodiesterase (Glycerophosphoinositol), EC 3.1.4.44
   Sn-Glycero-3-phospho-1-inositol + H2O => Glycerol 3-phosphate + H+ + Myo-Inositol  (periplasm)
   Genes: k141_72_28
   Rhea 16501, 16502; KEGG R01193; MetaNetX MNXR100414

55. Lysophospholipase L2 (2-acylglycerophosphotidate, n-C12:0), EC 3.1.1.5
   2-dodecanoyl-sn-glycerol 3-phosphate + H2O => Dodecanoate (n-C12:0) + Glycerol 3-phosphate + 2 H+  (cytosol)
   Genes: k141_181_18
   MetaNetX MNXR101162

56. Lysophospholipase L2 (2-acylglycerophosphotidate, n-C16:1)
   2-hexadec-9-enoyl-sn-glycerol 3-phosphate + H2O => Glycerol 3-phosphate + 2 H+ + Hexadecenoate (n-C16:1)  (cytosol)
   Genes: k141_181_18
   MetaNetX MNXR101166

57. Phosphatidylglycerol phosphate phosphatase (periplasm, n-C14:0), EC 3.1.3.27
   H2O + Phosphatidylglycerophosphate (didodecanoyl, n-C12:0) => Phosphatidylglycerol (didodecanoyl, n-C12:0) + Phosphate  (periplasm)
   MetaNetX MNXR102560

58. Cardiolipin synthase (periplasmic, n-C12:0)
   2 Phosphatidylglycerol (didodecanoyl, n-C12:0) <=> Cardiolipin (tetradodecanoyl, n-C12:0) + Glycerol  (periplasm)
   Genes: k141_94_113
   MetaNetX MNXR96781

59. Cardiolipin hydrolase (periplasm, n-C12:0)
   Cardiolipin (tetradodecanoyl, n-C12:0) + H2O => H+ + 1,2-didodecanoyl-sn-glycerol 3-phosphate + Phosphatidylglycerol (didodecanoyl, n-C12:0)  (periplasm)
   MetaNetX MNXR96774

60. Phospholipase A1 (phosphatidate, n-C12:0) (periplasm), EC 3.1.1.32
   H2O + 1,2-didodecanoyl-sn-glycerol 3-phosphate => 2-dodecanoyl-sn-glycerol 3-phosphate + Dodecanoate (n-C12:0)  (periplasm)
   MetaNetX MNXR102967

61. Cardiolipin synthase (periplasmic, n-C14:0)
   2 Phosphatidylglycerol (ditetradecanoyl, n-C14:0) <=> Cardiolipin (tetratetradecanoyl, n-C14:0) + Glycerol  (periplasm)
   Genes: k141_94_113
   MetaNetX MNXR96782

62. Cardiolipin hydrolase (periplasm, n-C14:0)
   Cardiolipin (tetratetradecanoyl, n-C14:0) + H2O => H+ + 1,2-ditetradecanoyl-sn-glycerol 3-phosphate + Phosphatidylglycerol (ditetradecanoyl, n-C14:0)  (periplasm)
   MetaNetX MNXR96775

63. Phosphatidate phosphatase (periplasmic, n-C14:0)
   H2O + 1,2-ditetradecanoyl-sn-glycerol 3-phosphate => 1,2-Diacyl-sn-glycerol (ditetradecanoyl, n-C14:0) + Phosphate  (periplasm)
   MetaNetX MNXR102348

64. Cardiolipin synthase (periplasmic, n-C14:1)
   2 Phosphatidylglycerol (ditetradec-7-enoyl, n-C14:1) <=> Cardiolipin (tetratetradec-7-enoyl, n-C14:1) + Glycerol  (periplasm)
   Genes: k141_94_113
   MetaNetX MNXR96783

65. Cardiolipin hydrolase (periplasm, n-C14:1)
   Cardiolipin (tetratetradec-7-enoyl, n-C14:1) + H2O => H+ + 1,2-ditetradec-7-enoyl-sn-glycerol 3-phosphate + Phosphatidylglycerol (ditetradec-7-enoyl, n-C14:1)  (periplasm)
   MetaNetX MNXR96776

66. Phosphatidate phosphatase (periplasmic, n-C14:1)
   H2O + 1,2-ditetradec-7-enoyl-sn-glycerol 3-phosphate => 1,2-Diacyl-sn-glycerol (ditetradec-7-enoyl, n-C14:1) + Phosphate  (periplasm)
   MetaNetX MNXR102349

67. Cardiolipin synthase (periplasmic, n-C16:0)
   2 Phosphatidylglycerol (dihexadecanoyl, n-C16:0) <=> Cardiolipin (tetrahexadecanoyl, n-C16:0) + Glycerol  (periplasm)
   Genes: k141_94_113
   MetaNetX MNXR96784

68. Cardiolipin hydrolase (periplasm, n-C16:0)
   Cardiolipin (tetrahexadecanoyl, n-C16:0) + H2O => H+ + 1,2-dihexadecanoyl-sn-glycerol 3-phosphate + Phosphatidylglycerol (dihexadecanoyl, n-C16:0)  (periplasm)
   MetaNetX MNXR96777

69. Phosphatidate phosphatase (periplasmic, n-C16:0), EC 3.1.3.4
   H2O + 1,2-dihexadecanoyl-sn-glycerol 3-phosphate => 1,2-Diacyl-sn-glycerol (dihexadecanoyl, n-C16:0) + Phosphate  (periplasm)
   MetaNetX MNXR102350

70. Cardiolipin synthase (periplasmic, n-C16:1)
   2 Phosphatidylglycerol (dihexadec-9-enoyl, n-C16:1) <=> Cardiolipin (tetrahexadec-9-enoyl, n-C16:1) + Glycerol  (periplasm)
   Genes: k141_94_113
   MetaNetX MNXR96786

71. Cardiolipin hydrolase (periplasm, n-C16:1)
   Cardiolipin (tetrahexadec-9-enoyl, n-C16:1) + H2O => H+ + 1,2-dihexadec-9-enoyl-sn-glycerol 3-phosphate + Phosphatidylglycerol (dihexadec-9-enoyl, n-C16:1)  (periplasm)
   MetaNetX MNXR96778

72. Phospholipase A1 (phosphatidate, n-C16:1) (periplasm)
   H2O + 1,2-dihexadec-9-enoyl-sn-glycerol 3-phosphate => 2-hexadec-9-enoyl-sn-glycerol 3-phosphate + Hexadecenoate (n-C16:1)  (periplasm)
   MetaNetX MNXR102971

73. Cardiolipin synthase (periplasmic, n-C18:0)
   2 Phosphatidylglycerol (dioctadecanoyl, n-C18:0) <=> Cardiolipin (tetraoctadecanoyl, n-C18:0) + Glycerol  (periplasm)
   Genes: k141_94_113
   MetaNetX MNXR96787

74. Cardiolipin hydrolase (periplasm, n-C18:0)
   Cardiolipin (tetraoctadecanoyl, n-C18:0) + H2O => H+ + 1,2-dioctadecanoyl-sn-glycerol 3-phosphate + Phosphatidylglycerol (dioctadecanoyl, n-C18:0)  (periplasm)
   MetaNetX MNXR96779

75. Phosphatidate phosphatase (periplasmic, n-C18:0)
   H2O + 1,2-dioctadecanoyl-sn-glycerol 3-phosphate => 1,2-Diacyl-sn-glycerol (dioctadecanoyl, n-C18:0) + Phosphate  (periplasm)
   MetaNetX MNXR102354

76. Cardiolipin synthase (periplasmic, n-C18:1)
   2 Phosphatidylglycerol (dioctadec-11-enoyl, n-C18:1) <=> Cardiolipin (tetraoctadec-11-enoyl, n-C18:1) + Glycerol  (periplasm)
   Genes: k141_94_113
   MetaNetX MNXR96788

77. Cardiolipin hydrolase (periplasm, n-C18:1)
   Cardiolipin (tetraoctadec-11-enoyl, n-C18:1) + H2O => H+ + 1,2-dioctadec-11-enoyl-sn-glycerol 3-phosphate + Phosphatidylglycerol (dioctadec-11-enoyl, n-C18:1)  (periplasm)
   MetaNetX MNXR96780

78. Phosphatidate phosphatase (periplasmic, n-C18:1)
   H2O + 1,2-dioctadec-11-enoyl-sn-glycerol 3-phosphate => 1,2-Diacyl-sn-glycerol (dioctadec-11-enoyl, n-C18:1) + Phosphate  (periplasm)
   MetaNetX MNXR102356

79. Phosphatidylglycerol phosphate phosphatase (periplasm, n-C14:0)
   H2O + Phosphatidylglycerophosphate (ditetradecanoyl, n-C14:0) => Phosphatidylglycerol (ditetradecanoyl, n-C14:0) + Phosphate  (periplasm)
   MetaNetX MNXR102561

80. Phosphatidylglycerol phosphate phosphatase (periplasm, n-C14:1)
   H2O + Phosphatidylglycerophosphate (ditetradec-7-enoyl, n-C14:1) => Phosphatidylglycerol (ditetradec-7-enoyl, n-C14:1) + Phosphate  (periplasm)
   MetaNetX MNXR102562

81. Phosphatidylglycerol phosphate phosphatase (periplasm, n-C16:0), EC 3.1.3.27
   H2O + Phosphatidylglycerophosphate (dihexadecanoyl, n-C16:0) => Phosphatidylglycerol (dihexadecanoyl, n-C16:0) + Phosphate  (periplasm)
   MetaNetX MNXR102563

82. Phosphatidylglycerol phosphate phosphatase (periplasm, n-C16:1), EC 3.1.3.27
   H2O + Phosphatidylglycerophosphate (dihexadec-9-enoyl, n-C16:1) => Phosphatidylglycerol (dihexadec-9-enoyl, n-C16:1) + Phosphate  (periplasm)
   MetaNetX MNXR102565

83. Phosphatidylglycerol phosphate phosphatase (periplasm, n-C18:0), EC 3.1.3.27
   H2O + Phosphatidylglycerophosphate (dioctadecanoyl, n-C18:0) => Phosphatidylglycerol (dioctadecanoyl, n-C18:0) + Phosphate  (periplasm)
   MetaNetX MNXR102566

84. Phosphatidylglycerol phosphate phosphatase (periplasm, n-C18:1), EC 3.1.3.27
   H2O + Phosphatidylglycerophosphate (dioctadec-11-enoyl, n-C18:1) => Phosphatidylglycerol (dioctadec-11-enoyl, n-C18:1) + Phosphate  (periplasm)
   MetaNetX MNXR102567

85. Phospholipase A1 (phosphatidylethanolamine, n-C12:0) (periplasm)
   H2O + Phosphatidylethanolamine (didodecanoyl, n-C12:0) => 2-Acyl-sn-glycero-3-phosphoethanolamine (n-C12:0) + Dodecanoate (n-C12:0) + H+  (periplasm)
   MetaNetX MNXR102974

86. Phospholipase A1 (phosphatidylethanolamine, n-C14:1) (periplasm)
   H2O + Phosphatidylethanolamine (ditetradec-7-enoyl, n-C14:1) => 2-Acyl-sn-glycero-3-phosphoethanolamine (n-C14:1) + H+ + Tetradecenoate (n-C14:1)  (periplasm)
   MetaNetX MNXR102976

87. Phospholipase A1 (phosphatidylethanolamine, n-C16:1) (periplasm)
   H2O + Phosphatidylethanolamine (dihexadec-9enoyl, n-C16:1) => 2-Acyl-sn-glycero-3-phosphoethanolamine (n-C16:1) + H+ + Hexadecenoate (n-C16:1)  (periplasm)
   MetaNetX MNXR102978

88. Phospholipase A1 (phosphatidylethanolamine, n-C18:0) (periplasm), EC 3.1.1.32
   H2O + Phosphatidylethanolamine (dioctadecanoyl, n-C18:0) => 2-Acyl-sn-glycero-3-phosphoethanolamine (n-C18:0) + H+ + Octadecanoate (n-C18:0)  (periplasm)
   MetaNetX MNXR102979

89. Phospholipase A1 (phosphatidylethanolamine, n-C18:1) (periplasm)
   H2O + Phosphatidylethanolamine (dioctadec-11-enoyl, n-C18:1) => 2-Acyl-sn-glycero-3-phosphoethanolamine (n-C18:1) + H+ + Octadecenoate (n-C18:1)  (periplasm)
   MetaNetX MNXR102980

Genes: k141_94_18, k141_94_19, k141_229_68, k141_227_3, k141_94_113, k141_179_6, k141_141_51, k141_1_75, k141_1_26, k141_84_14, k141_72_28, k141_181_18, k141_119_99

Subsystem: Glycerophospholipid metabolism